Biosynthesis of cofactors - Carbonicoccus niuqiaonis
KEGG pathway cnu01240
Organism: Carbonicoccus niuqiaonis (Prokaryotes > Bacteria > Actinomycetota > Carbonicoccus)
The steps and any description are KEGG's general ones. This genome's genes are matched to them by orthology.
Only part of this genome's gene assignments is listed here.
Class: Pathway map

Reactions
Orotate + 5-Phospho-alpha-D-ribose 1-diphosphate => Orotidine 5'-phosphate. Orotidine 5'-phosphate + Diphosphate <=> Orotate + 5-Phospho-alpha-D-ribose 1-diphosphate (R01870, EC 2.4.2.10). Catalysed by orotate phosphoribosyltransferase: pyrE (ACQBAU_16655).
ADP => ATP. ATP + NDP <=> ADP + Nucleoside triphosphate (R00331, EC 2.7.4.6). Catalysed by nucleoside-diphosphate kinase: ndk (ACQBAU_13315).
UDP <=> UTP. ATP + UDP <=> ADP + UTP (R00156, EC 2.7.4.6). Catalysed by nucleoside-diphosphate kinase: ndk.
CTP <=> CDP. ATP + CDP <=> ADP + CTP (R00570, EC 2.7.4.6). Catalysed by nucleoside-diphosphate kinase: ndk.
D-Ribose 5-phosphate + D-Glyceraldehyde 3-phosphate + L-Glutamine => Pyridoxal phosphate. D-Ribose 5-phosphate + D-Glyceraldehyde 3-phosphate + L-Glutamine <=> Pyridoxal phosphate + L-Glutamate + 3 H2O + Orthophosphate (R10089, EC 4.3.3.6). Catalysed by pyridoxal 5'-phosphate synthase pdxS subunit: pdxS (ACQBAU_18510).
L-Methionine => S-Adenosyl-L-methionine. Orthophosphate + Diphosphate + S-Adenosyl-L-methionine <=> ATP + L-Methionine + H2O (R00177, EC 2.5.1.6). Catalysed by S-adenosylmethionine synthetase: metK (ACQBAU_09305).
